One subsystem of AGORA2 Bacillus subtilis subsp subtilis str BSP1, a genome-scale metabolic model of Bacillus subtilis subsp subtilis str BSP1, version 2.01: 9 reactions and 14 genes.

- Formate + Nicotinamide adenine dinucleotide => Carbon dioxide + Nicotinamide adenine dinucleotide - reduced in the cytosol. Formate Dehydrogenase (EC 1.2.1.2), encoded by A7A1_RS14230 or (A7A1_RS10795 or A7A1_RS00075) or A7A1_RS02275.
- Carbon dioxide + glycolaldehyde => proton + 3-hydroxypyruvate in the cytosol. Glycoaldehyde:CO2 ligase (EC 4.1.1.40), no gene assigned.
- Oxidized ferredoxin + 2 L-glutamate <=> 2-Oxoglutarate + Reduced ferredoxin + L-glutamine in the cytosol. glu-L[c]:ferredoxin oxidoreductase (transaminating) (EC 1.4.7.1), encoded by A7A1_RS17190.
- 2-Hydroxy-3-oxopropanoate + proton + Nicotinamide adenine dinucleotide - reduced => D-glycerate + Nicotinamide adenine dinucleotide in the cytosol. tartronate semialdehyde reductase irreversible, encoded by A7A1_RS13235.
- 2-Hydroxy-3-oxopropanoate + proton + Nicotinamide adenine dinucleotide phosphate - reduced <=> D-glycerate + Nicotinamide adenine dinucleotide phosphate in the cytosol. tartronate semialdehyde reductase, NADP (EC 1.1.1.60), encoded by A7A1_RS13235.
- glyoxylate + Water + Nicotinamide adenine dinucleotide => 2 proton + Nicotinamide adenine dinucleotide - reduced + oxalate(2-) in the cytosol. Glyoxylate Oxidase, encoded by A7A1_RS01620 or A7A1_RS10380 or A7A1_RS16795 or A7A1_RS00630 or A7A1_RS01160.
- glyoxylate + proton + Nicotinamide adenine dinucleotide - reduced => glycolate + Nicotinamide adenine dinucleotide in the cytosol. Glycolate dehydrogenase (NAD) (EC 1.1.1.26), encoded by (A7A1_RS10800 or A7A1_RS03380) and A7A1_RS03380.
- glycolate + O2 => glyoxylate + Hydrogen peroxide in the cytosol. Glycolate oxidase (EC 1.1.3.15), encoded by A7A1_RS06595 and unknown gene.
- glyoxylate + proton + Nicotinamide adenine dinucleotide phosphate - reduced => glycolate + Nicotinamide adenine dinucleotide phosphate in the cytosol. Glycolate Dehydrogenase (NADP) (EC 1.1.1.79), encoded by (A7A1_RS03380 or A7A1_RS10800) and A7A1_RS03380.

Subsystem: Glyoxylate and dicarboxylate metabolism